AGORA2 Escherichia coli DEC14A: Nucleotide interconversion
Organism: Escherichia coli DEC14A
85 reactions and 74 genes.

1. 2,3-Cyclic UMP 3-nucleotidohydrolase, EC 3.1.4.16
   2,3-cyclic UMP(1-) + H2O → 3-UMP(2-) + H+  (cytosol)
   Genes: BE34_RS01345

2. 2,3-Cyclic CMP 3-nucleotidohydrolase, EC 3.1.4.16
   2,3-Cyclic CMP + H2O → 3-cmp + H+  (cytosol)
   Genes: BE34_RS01345

3. 2,3-Cyclic AMP 3-nucleotidohydrolase, EC 3.1.4.16
   2,3-Cyclic AMP + H2O → 3-AMP(2-) + H+  (cytosol)
   Genes: BE34_RS01345

4. 2,3-Cyclic GMP 3-nucleotidohydrolase, EC 3.1.4.16
   2,3-Cyclic GMP + H2O → 3-GMP + H+  (cytosol)
   Genes: BE34_RS01345

5. Adenylate Kinase, EC 2.7.4.3
   AMP + ATP ⇌ 2 ADP  (cytosol)
   Genes: 868201.3.470_17.peg

6. adenylate kinase (Inorganic triphosphate), EC 2.7.4.3
   AMP + triphosphate(5-) ⇌ ADP + Diphosphate  (cytosol)
   Genes: WP_001220233.1 or BE34_RS19800

7. Adentylate Kinase (GTP), EC 2.7.4.10, 2.7.4.4
   AMP + GTP ⇌ ADP + GDP  (cytosol)
   Genes: 868201.3.470_17.peg

8. Adenylate Cyclase, EC 4.6.1.1
   ATP → 3,5-cyclic AMP(1-) + Diphosphate  (cytosol)
   Genes: (WP_000281680.1 or BE34_RS03300 or BE34_RS07145) or (BE34_RS07145 or BE34_RS03300 or WP_000281680.1)

9. 3, 5-Cyclic-Nucleotide Phosphodiesterase, EC 3.1.4.17, 3.1.4.53
   3,5-cyclic AMP(1-) + H2O → AMP + H+  (cytosol)
   Genes: BE34_RS07245

10. ADPribose Diphosphatase, EC 3.6.1.13
   ADPribose + H2O → AMP + 2 H+ + alpha-D-Ribose 5-phosphate  (cytosol)
   Genes: WP_000917117.1 or BE34_RS07235

11. AMP nucleosidase, EC 3.2.2.4
   AMP + H2O → Adenine + alpha-D-Ribose 5-phosphate  (cytosol)
   Genes: WP_001060238.1 or BE34_RS12530

12. adenine deaminase, EC 3.5.4.2
   Adenine + H2O + H+ → Hypoxanthine + Ammonium  (cytosol)
   Genes: BE34_RS02620 or WP_001065695.1

13. hypoxanthine dehydrogenase, EC 1.17.1.4
   H2O + Hypoxanthine + NAD+ → H+ + NADH + Xanthine  (cytosol)
   Genes: BE34_RS20700 or BE34_RS08320 or BE34_RS08315 or BE34_RS08310

14. Purine-Nucleoside Phosphorylase (Xanthosine), EC 2.4.2.-, 2.4.2.1
   phosphate + xanthosine ⇌ alpha-D-Ribose 1-phosphate + Xanthine  (cytosol)
   Genes: BE34_RS00345 or BE34_RS10405 or (WP_000224879.1 or WP_000084573.1)

15. Purine-Nucleoside Phosphorylase (Adenosine), EC 2.4.2.1
   Adenosine + phosphate ⇌ Adenine + alpha-D-Ribose 1-phosphate  (cytosol)
   Genes: BE34_RS00345 or BE34_RS10405 or (WP_000084573.1 or WP_000224879.1)

16. Ap4A hydrolase, EC 3.6.1.41
   P(1),P(4)-bis(5-adenosyl) tetraphosphate(4-) + H2O → 2 ADP + 2 H+  (cytosol)
   Genes: BE34_RS21760

17. 3, 5-Bisphosphate Nucleotidase, EC 3.1.3.7, 3.1.3.97
   H2O + adenosine 3,5-bismonophosphate(4-) → AMP + phosphate  (cytosol)
   Genes: BE34_RS01340

18. 3,5-Cyclic-nucleotide 5-nucleotidohydrolase
   3,5-Cyclic nucleotide + H2O ⇌ Nucleoside 5-phosphate  (cytosol)
   Genes: BE34_RS07245

19. ATPcytidine 5-Phosphotransferase, EC 2.7.1.213, 2.7.1.48
   ATP + Cytidine → ADP + CMP + H+  (cytosol)
   Genes: BE34_RS11885 or WP_001295424.1 or (WP_000808388.1 or BE34_RS08645)

20. cytidine kinase (GTP), EC 2.7.1.213, 2.7.1.48
   Cytidine + GTP → CMP + GDP + H+  (cytosol)
   Genes: BE34_RS11885 or WP_001295424.1 or (BE34_RS08645 or WP_000808388.1)

21. Cytidylate Kinase (CMP), EC 2.7.4.14, 2.7.4.25
   ATP + CMP ⇌ ADP + CDP  (cytosol)
   Genes: BE34_RS17615 or WP_000125016.1

22. adenylate kinase (CTP)
   AMP + CTP ⇌ ADP + CDP  (cytosol)
   Genes: 868201.3.470_17.peg

23. Nucleoside-Diphosphate Kinase (ATP:CDP), EC 2.7.4.6
   ATP + CDP ⇌ ADP + CTP  (cytosol)
   Genes: BE34_RS09885 or WP_000963837.1

24. dCTP deaminase, EC 3.5.4.13
   CTP + H2O + H+ → Ammonium + UTP  (cytosol)
   Genes: WP_001234767.1 or BE34_RS11890

25. CTP Synthase (NH3), EC 6.3.4.2
   ATP + Ammonium + UTP → ADP + CTP + 2 H+ + phosphate  (cytosol)
   Genes: BE34_RS08760 or (WP_000207685.1 or BE34_RS06565)

26. ribonucleoside-triphosphate reductase (CTP), EC 1.17.4.2
   CTP + Reduced thioredoxin → dCTP + H2O + Oxidized thioredoxin  (cytosol)
   Genes: BE34_RS01240

27. adenylate kinase (dCTP)
   AMP + dCTP ⇌ ADP + dCDP  (cytosol)
   Genes: 868201.3.470_17.peg

28. Cytidylate Kinase (dCMP), EC 2.7.4.13, 2.7.4.14, 2.7.4.25
   ATP + dCMP ⇌ ADP + dCDP  (cytosol)
   Genes: BE34_RS17615 or WP_000125016.1

29. Nucleoside-Diphosphate Kinase (ATP:dCDP), EC 2.7.4.6
   ATP + dCDP ⇌ ADP + dCTP  (cytosol)
   Genes: BE34_RS09885 or WP_000963837.1

30. dCTP deaminase, EC 3.5.4.13
   dCTP + H2O + H+ → dUTP + Ammonium  (cytosol)
   Genes: WP_001234767.1 or BE34_RS11890

31. adenylate kinase (dUTP)
   AMP + dUTP ⇌ ADP + dUDP  (cytosol)
   Genes: 868201.3.470_17.peg

32. Nucleoside-Diphosphate Kinase (ATP:dUDP), EC 2.7.4.6
   ATP + dUDP ⇌ ADP + dUTP  (cytosol)
   Genes: BE34_RS09885 or WP_000963837.1

33. ATP:dUMP Phosphotransferase, EC 3.2.1.18
   ATP + dUMP ⇌ ADP + dUDP  (cytosol)
   Genes: WP_001295237.1 or BE34_RS01955 or BE34_RS04275

34. UTPcytidine 5-phosphotransferase, EC 2.7.1.48
   Cytidine + UTP → CMP + H+ + UDP  (cytosol)
   Genes: BE34_RS11885 or WP_001295424.1 or (BE34_RS08645 or WP_000808388.1)

35. Nucleoside-Diphosphate Kinase (ATP:UDP), EC 2.7.4.6
   ATP + UDP ⇌ ADP + UTP  (cytosol)
   Genes: 868201.3.2691_16.peg

36. ribonucleoside-triphosphate reductase (UTP), EC 1.17.4.2
   Reduced thioredoxin + UTP → dUTP + H2O + Oxidized thioredoxin  (cytosol)
   Genes: BE34_RS01240

37. Uridine triphosphate:AMP phosphotransferase, EC 2.7.4.10
   AMP + UTP ⇌ ADP + UDP  (cytosol)
   Genes: 868201.3.470_17.peg

38. Ribonucleoside-Diphosphate Reductase (CDP), EC 1.17.4.1
   CDP + Reduced thioredoxin → dCDP + H2O + Oxidized thioredoxin  (cytosol)
   Genes: BE34_RS11140 or (BE34_RS09270 and BE34_RS09265 and BE34_RS09275) or BE34_RS11145

39. Deoxyguanylate Kinase (dGMP:ATP), EC 2.7.4.12, 2.7.4.13, 2.7.4.8
   ATP + dGMP ⇌ ADP + dGDP  (cytosol)
   Genes: (BE34_RS04275 or BE34_RS01955 or WP_001295237.1) or (WP_001295237.1 or BE34_RS01955 or BE34_RS04275)

40. adenylate kinase (dGTP)
   AMP + dGTP ⇌ ADP + dGDP  (cytosol)
   Genes: 868201.3.470_17.peg

41. Nucleoside-Diphosphate Kinase (ATP:dGDP), EC 2.7.4.6
   ATP + dGDP ⇌ ADP + dGTP  (cytosol)
   Genes: BE34_RS09885 or WP_000963837.1

42. Deoxyuridine Kinase (ATP:Deoxyuridine), EC 2.7.1.145, 2.7.1.21
   ATP + Deoxyuridine → ADP + dUMP + H+  (cytosol)
   Genes: (WP_000068079.1 or BE34_RS16165) or WP_001173673.1

43. Thymidylate Synthase, EC 2.1.1.45
   dUMP + 5,10-Methylenetetrahydrofolate → 7,8-Dihydrofolate + dTMP  (cytosol)
   Genes: 868201.3.2983_20.peg

44. DTMP Kinase, EC 2.7.4.12, 2.7.4.13, 2.7.4.9
   ATP + dTMP → ADP + dTDP  (cytosol)
   Genes: WP_001257000.1 or BE34_RS16735

45. adenylate kinase (dTTP)
   AMP + dTTP ⇌ ADP + dTDP  (cytosol)
   Genes: 868201.3.470_17.peg

46. Nucleoside-Diphosphate Kinase (ATP:dTDP), EC 2.7.4.6
   ATP + dTDP ⇌ ADP + dTTP  (cytosol)
   Genes: BE34_RS09885 or WP_000963837.1

47. Deoxyuridine Phosphorylase, EC 2.4.2.1, 2.4.2.2, 2.4.2.3, 2.4.2.4
   Deoxyuridine + phosphate ⇌ 2-Deoxy-D-ribose 1-phosphate + uracil  (cytosol)
   Genes: BE34_RS00345 or (WP_000224879.1 or WP_000084573.1)

48. guanosine-5-triphosphate,3-diphosphate diphosphatase, EC 3.6.1.40
   Guanosine 3-diphosphate 5-triphosphate + H2O → H+ + phosphate + Guanosine 3,5-bis(diphosphate)  (cytosol)
   Genes: BE34_RS03160 or WP_001299253.1

49. guanosine-3,5-bis(diphosphate) 3-diphosphatase, EC 3.1.7.2
   H2O + Guanosine 3,5-bis(diphosphate) → GDP + Diphosphate  (cytosol)
   Genes: BE34_RS04265 or BE34_RS08740

50. Inosine hydrolase, EC 3.2.2.8
   H2O + Inosine → Hypoxanthine + D-ribose  (cytosol)
   Genes: BE34_RS11465 or BE34_RS12390 or BE34_RS21860

51. Nucleoside-Diphosphate Kinase (ATP:GDP), EC 2.7.4.6
   ATP + GDP ⇌ ADP + GTP  (cytosol)
   Genes: BE34_RS09885 or WP_000963837.1

52. Nucleoside-Diphosphate Kinase (ATP:DIDP), EC 2.7.4.6
   ATP + dIDP ⇌ ADP + dITP(4-)  (cytosol)
   Genes: WP_000963837.1

53. ATP:nucleoside-phosphate phosphotransferase
   ATP + Nucleoside phosphate ⇌ ADP + Nucleoside diphosphate  (cytosol)
   Genes: BE34_RS01955 or WP_001295237.1 or BE34_RS04275

54. 5-Nucleotidase (dAMP), EC 3.1.3.5, 3.1.3.89
   dAMP(2-) + H2O → 2-deoxyadenosine + phosphate  (cytosol)
   Genes: BE34_RS19770

55. Deoxyadenosine Deaminase, EC 3.5.4.4
   2-deoxyadenosine + H2O + H+ → Deoxyinosine + Ammonium  (cytosol)
   Genes: BE34_RS14255 or WP_000567490.1

56. 5-Nucleotidase (AMP), EC 3.1.3.5
   AMP + H2O → Adenosine + phosphate  (cytosol)
   Genes: BE34_RS19770

57. Adenosine Kinase, EC 2.7.1.20, 2.7.1.74
   Adenosine + ATP → ADP + AMP + H+  (cytosol)
   Genes: BE34_RS21515 or WP_001269520.1

58. 5-Nucleotidase (dGMP), EC 3.1.3.5, 3.1.3.89
   dGMP + H2O → Deoxyguanosine + phosphate  (cytosol)
   Genes: BE34_RS19770

59. 3, 5-Cyclic-Nucleotide Phosphodiesterase, EC 3.1.4.17, 3.1.4.35
   3,5-cyclic GMP(1-) + H2O → GMP + H+  (cytosol)
   Genes: BE34_RS07245

60. Guanylate Kinase (GMP:ATP), EC 2.7.4.8
   ATP + GMP ⇌ ADP + GDP  (cytosol)
   Genes: (WP_001295237.1 or BE34_RS01955 or BE34_RS04275) or (WP_001295237.1 or BE34_RS01955 or BE34_RS04275)

61. guanylate kinase (GMPdATP), EC 2.7.4.8
   dATP + GMP ⇌ dADP + GDP  (cytosol)
   Genes: WP_001295237.1 or BE34_RS01955 or BE34_RS04275

62. adenylate kinase (dATP)
   AMP + dATP ⇌ ADP + dADP  (cytosol)
   Genes: 868201.3.470_17.peg

63. Nucleoside-Diphosphate Kinase (ATP:dADP), EC 2.7.4.6
   ATP + dADP ⇌ ADP + dATP  (cytosol)
   Genes: BE34_RS09885 or WP_000963837.1

64. ATP:AMP Phosphotransferase Ec:2.7.4.11
   ATP + dAMP(2-) ⇌ ADP + dADP  (cytosol)
   Genes: BE34_RS19800 or WP_001220233.1

65. GMP Reductase, EC 1.7.1.7
   GMP + 2 H+ + NADPH → IMP + NADP+ + Ammonium  (cytosol)
   Genes: 868201.3.97.peg

66. Adenylosuccinate Synthase, EC 6.3.4.4
   L-aspartate + GTP + IMP → N6-(1,2-Dicarboxyethyl)-AMP + GDP + 2 H+ + phosphate  (cytosol)
   Genes: 868201.3.4485.peg

67. IMP Dehydrogenase, EC 1.1.1.205
   H2O + IMP + NAD+ → H+ + NADH + Xanthosine 5-phosphate  (cytosol)
   Genes: 868201.3.2680_19.peg

68. GMP Synthase, EC 6.3.5.2
   ATP + L-glutamine + H2O + Xanthosine 5-phosphate → AMP + L-glutamate + GMP + 2 H+ + Diphosphate  (cytosol)
   Genes: 868201.3.2681_17.peg

69. 5-Nucleotidase (GMP), EC 3.1.3.5
   GMP + H2O → Guanosine + phosphate  (cytosol)
   Genes: BE34_RS19770

70. Guanosine ribohydrolase, EC 3.2.2.1
   Guanosine + H2O → Guanine + D-ribose  (cytosol)
   Genes: BE34_RS21860 or BE34_RS12390 or BE34_RS11465

71. guanosine kinase, EC 2.7.1.73
   ATP + Guanosine → ADP + GMP + H+  (cytosol)
   Genes: BE34_RS19785

72. Guanosine Aminohydrolase, EC 3.5.4.15
   Guanosine + H2O + H+ ⇌ Ammonium + xanthosine  (cytosol)
   Genes: BE34_RS12065

73. Xanthosine hydrolase, EC 3.2.2.8
   H2O + xanthosine → D-ribose + Xanthine  (cytosol)
   Genes: BE34_RS21860 or BE34_RS12390 or BE34_RS11465

74. 5-Nucleotidase (XMP), EC 3.1.3.5
   H2O + Xanthosine 5-phosphate → phosphate + xanthosine  (cytosol)
   Genes: BE34_RS19770

75. Ribonucleoside-Diphosphate Reductase (ADP), EC 1.17.4.1
   ADP + Reduced thioredoxin → dADP + H2O + Oxidized thioredoxin  (cytosol)
   Genes: BE34_RS11140 or (BE34_RS09270 and BE34_RS09275 and BE34_RS09265) or BE34_RS11145

76. Ribonucleoside-Diphosphate Reductase (GDP), EC 1.17.4.1
   GDP + Reduced thioredoxin → dGDP + H2O + Oxidized thioredoxin  (cytosol)
   Genes: BE34_RS11140 or (BE34_RS09270 and BE34_RS09265 and BE34_RS09275) or BE34_RS11145

77. Ribonucleoside-Diphosphate Reductase (UDP), EC 1.17.4.1
   Reduced thioredoxin + UDP → dUDP + H2O + Oxidized thioredoxin  (cytosol)
   Genes: BE34_RS11140 or (BE34_RS09275 and BE34_RS09265 and BE34_RS09270) or BE34_RS11145

78. ribonucleoside-triphosphate reductase (ATP), EC 1.17.4.2
   ATP + Reduced thioredoxin → dATP + H2O + Oxidized thioredoxin  (cytosol)
   Genes: BE34_RS01240

79. ribonucleoside-triphosphate reductase (GTP), EC 1.17.4.2
   GTP + Reduced thioredoxin → dGTP + H2O + Oxidized thioredoxin  (cytosol)
   Genes: BE34_RS01240

80. Sulfate Adenylyltransferase, EC 2.7.7.4
   ATP + H+ + sulfate → 5-adenylyl sulfate(2-) + Diphosphate  (cytosol)
   Genes: 868201.3.2898_9.peg or 868201.3.2899_10.peg

81. Adenylyl-Sulfate Kinase, EC 2.7.1.25
   5-adenylyl sulfate(2-) + ATP → ADP + H+ + Phosphoadenosine phosphosulfate  (cytosol)
   Genes: 868201.3.2897.peg

82. Thymidine Kinase (ATP:Thymidine), EC 2.7.1.145, 2.7.1.21
   ATP + Thymidine → ADP + dTMP + H+  (cytosol)
   Genes: (BE34_RS16165 or WP_000068079.1) or WP_001173673.1

83. UMP Kinase, EC 2.7.4.14, 2.7.4.22, 2.7.4.4
   ATP + UMP ⇌ ADP + UDP  (cytosol)
   Genes: (WP_001220233.1 or BE34_RS19800) or (BE34_RS04275 or BE34_RS01955 or WP_001295237.1)

84. ITPcytidine 5-phosphotransferase, EC 2.7.4.14
   Cytidine + ITP(3-) → CMP + H+ + IDP(3-)  (cytosol)
   Genes: (BE34_RS17615 or WP_000125016.1) or (BE34_RS08645 or WP_000808388.1)

85. Nucleoside-Diphosphate Kinase (ATP:IDP), EC 2.7.4.6
   ATP + IDP(3-) ⇌ ADP + ITP(3-)  (cytosol)
   Genes: BE34_RS09885 or WP_000963837.1